Path2Models BMID000000141370: Aminoacyl-tRNA biosynthesis
Organism: Roseiflexus castenholzii (strain DSM 13941 / HLO8)
26 reactions and 52 genes.
The model assigns no subsystems; reactions are grouped by the KEGG pathway of their KEGG reaction, so a group may be only a fragment of its pathway. Arrows are two-way because the pipeline did not curate directions.

reaction | equation | compartment | EC | gene rule | PMID
10-Formyltetrahydrofolate:L-methionyl-tRNA N-formyltransferase | (6S)-5,6,7,8-tetrahydrofolate + N-formylmethionyl-tRNA(fMet) ⇌ 10-formyltetrahydrofolate(2-) + Met-tRNA(Met) | intracellular | 2.1.2.9 | Rcas_3225 | -
L-Methionine:tRNAMet ligase (AMP-forming) | H(+) + diphosphate(3-) + AMP + Met-tRNA(Met) ⇌ ATP + L-methionine zwitterion + tRNA(Met) | intracellular | 6.1.1.10 | Rcas_3011 or MetaCyc_GH89_3051_MONOMER | -
L-Cysteine:tRNA(Cys) ligase (AMP-forming) | H(+) + ATP + L-cysteine zwitterion + tRNA(Cys) ⇌ diphosphate(3-) + AMP + L-cysteinyl-tRNA(Cys) | intracellular | 6.1.1.16 | Rcas_2138 or MetaCyc_GH89_4370_MONOMER or MetaCyc_GH89_2162_MONOMER | -
L-glutamate:tRNA(Glu) ligase (AMP-forming) | ATP + L-glutamate + tRNA(Glu) ⇌ diphosphate(3-) + AMP + L-glutamyl-tRNA(Glu) | intracellular | 6.1.1.17, 6.1.1.24 | Rcas_2320 or MetaCyc_GH89_2345_MONOMER | -
Glu-tRNA(Gln):L-glutamine amido-ligase(ADP-forming) | H2O + ATP + L-glutamine zwitterion + L-glutamyl-tRNA(Glu) ⇌ 2 H(+) + ADP + L-glutamate + Gln-tRNA(Gln) + phosphate | intracellular | 6.3.5.7 | Rcas_1951 or Rcas_2243 or Rcas_3949 or Rcas_3984 or MetaCyc_GH89_3999_MONOMER or MetaCyc_GH89_4038_MONOMER | -
L-Glutamine:tRNA(Gln) ligase (AMP-forming) | H(+) + diphosphate(3-) + AMP + Gln-tRNA(Gln) ⇌ ATP + L-glutamine zwitterion + tRNA(Gln) | intracellular | 6.1.1.18 | - | -
Asp-tRNA(Asn):L-glutamine amido-ligase (ADP-forming) | H2O + ATP + L-glutamine zwitterion + L-aspartyl-tRNA(Asn) ⇌ 2 H(+) + ADP + L-glutamate + Asn-tRNA(Asn) + phosphate | intracellular | 6.3.5.6 | Rcas_1951 or Rcas_2243 or Rcas_3949 or Rcas_3984 or MetaCyc_GH89_3999_MONOMER or MetaCyc_GH89_4038_MONOMER | -
L-Asparagine:tRNA(Asn) ligase (AMP-forming) | H(+) + diphosphate(3-) + AMP + Asn-tRNA(Asn) ⇌ L-asparagine zwitterion + ATP + tRNA(Asn) | intracellular | 6.1.1.22 | Rcas_0885 or MetaCyc_GH89_895_MONOMER | -
L-Aspartate:tRNAAsp ligase (AMP-forming) | ATP + L-aspartate(1-) + tRNA(Asn) ⇌ diphosphate(3-) + AMP + L-aspartyl-tRNA(Asn) | intracellular | 6.1.1.-, 6.1.1.23 | - | -
L-Aspartate:tRNA(Asp) ligase (AMP-forming) | ATP + L-aspartate(1-) + tRNA(Asp) ⇌ diphosphate(3-) + AMP + L-aspartyl-tRNA(Asn) | intracellular | 6.1.1.12, 6.1.1.23 | Rcas_3786 or MetaCyc_GH89_3832_MONOMER | -
L-Isoleucine:tRNA(Ile) ligase (AMP-forming) | H(+) + diphosphate(3-) + AMP + L-isoleucyl-tRNA(Ile) ⇌ L-isoleucine zwitterion + ATP + tRNA(Ile) | intracellular | 6.1.1.5 | Rcas_0322 or MetaCyc_GH89_328_MONOMER | -
L-Histidine:tRNA(His) ligase (AMP-forming) | H(+) + diphosphate(3-) + AMP + L-histidyl-tRNA(His) ⇌ L-histidine zwitterion + ATP + tRNA(His) | intracellular | 6.1.1.21 | Rcas_0121 or Rcas_2915 or MetaCyc_GH89_124_MONOMER or MetaCyc_GH89_2949_MONOMER | -
L-Phenylalanine:tRNA(Ala) ligase (AMP-forming) | H(+) + diphosphate(3-) + AMP + L-phenylalanyl-tRNA(Phe) ⇌ ATP + tRNA(Phe) + L-phenylalanine | intracellular | 6.1.1.20 | Rcas_1438 or Rcas_1440 or MetaCyc_GH89_1455_MONOMER or MetaCyc_GH89_1457_MONOMER | -
L-Arginine:tRNA(Arg) ligase (AMP-forming) | 2 H(+) + diphosphate(3-) + AMP + Arg-tRNA(Arg) ⇌ ATP + L-argininium(1+) + tRNA(Arg) | intracellular | 6.1.1.19 | Rcas_1644 or MetaCyc_GH89_1664_MONOMER | -
glycine:tRNA(Gly) ligase (AMP-forming) | H(+) + diphosphate(3-) + AMP + glycyl-tRNA(Gly) ⇌ glycine + ATP + tRNA(Gly) | intracellular | 6.1.1.14 | Rcas_0046 or MetaCyc_GH89_47_MONOMER | -
L-Serine:tRNA(Ser) ligase (AMP-forming) | H(+) + diphosphate(3-) + AMP + L-seryl-tRNA(Ser) ⇌ ATP + L-serine + tRNA(Ser) | intracellular | 6.1.1.11 | Rcas_1494 or MetaCyc_GH89_1513_MONOMER | -
L-serine:tRNASec ligase (AMP-forming) | H(+) + ATP + L-serine + tRNA(Sec) ⇌ diphosphate(3-) + AMP + L-seryl-tRNA(Sec) | intracellular | 6.1.1.11 | Rcas_1494 or MetaCyc_GH89_1513_MONOMER | -
L-Valine:tRNAVal ligase (AMP-forming) | H(+) + diphosphate(3-) + AMP + L-valyl-tRNA(Val) ⇌ L-valine zwitterion + ATP + tRNA(Val) | intracellular | 6.1.1.9 | Rcas_0367 or MetaCyc_GH89_373_MONOMER | -
L-Alanine:tRNA(Ala) ligase (AMP-forming) | H(+) + diphosphate(3-) + AMP + Ala-tRNA(Ala) ⇌ ATP + L-alanine zwitterion + tRNA(Ala) | intracellular | 6.1.1.7 | Rcas_3711 or MetaCyc_GH89_3757_MONOMER | -
L-Lysine:tRNALys ligase (AMP-forming) | H(+) + ATP + L-lysinium(1+) + MNXM95609 ⇌ diphosphate(3-) + AMP + L-lysyl-tRNA(Lys) | intracellular | 6.1.1.6 | Rcas_0009 or MetaCyc_GH89_9_MONOMER | -
L-Leucine:tRNA(Leu) ligase (AMP-forming) | H(+) + diphosphate(3-) + AMP + Leu-tRNA(Leu) ⇌ L-leucine zwitterion + ATP + tRNA(Leu) | intracellular | 6.1.1.4 | Rcas_0077 or MetaCyc_GH89_79_MONOMER | -
L-Threonine:tRNA(Thr) ligase (AMP-forming) | H(+) + diphosphate(3-) + AMP + L-threonyl-tRNA(Thr) ⇌ L-threonine zwitterion + ATP + tRNA(Thr) | intracellular | 6.1.1.3 | Rcas_0349 or MetaCyc_GH89_355_MONOMER | -
L-Tryptophan -tRNA(Trp) ligase (AMP-forming) | H(+) + diphosphate(3-) + AMP + L-tryptophyl-tRNA(Trp) ⇌ ATP + tRNA(Trp) + L-tryptophan zwitterion | intracellular | 6.1.1.2 | Rcas_2157 or MetaCyc_GH89_2181_MONOMER | -
L-Tyrosine:tRNA(Tyr) ligase (AMP-forming) | H(+) + diphosphate(3-) + AMP + L-tyrosyl-tRNA(Tyr) ⇌ ATP + L-tyrosine zwitterion + tRNA(Tyr) | intracellular | 6.1.1.1 | Rcas_1792 or MetaCyc_GH89_1814_MONOMER | -
L-proline:tRNA(Pro) ligase (AMP-forming) | H(+) + diphosphate(3-) + AMP + L-prolyl-tRNA(Pro) ⇌ L-proline + ATP + tRNA(Pro) | intracellular | 6.1.1.15 | Rcas_2053 or Rcas_2992 or MetaCyc_GH89_2077_MONOMER or MetaCyc_GH89_3028_MONOMER | -
L-Glutamate:tRNA(Gln) ligase (AMP-forming) | H(+) + ATP + tRNA(Gln) + L-glutamate ⇌ diphosphate(3-) + AMP + L-glutamyl-tRNA(Glu) | intracellular | 6.1.1.24 | MetaCyc_GH89_2345_MONOMER | -

Genes: Rcas_3225, Rcas_2320, MetaCyc_GH89_2345_MONOMER, Rcas_0322, MetaCyc_GH89_328_MONOMER, Rcas_0885, MetaCyc_GH89_895_MONOMER, Rcas_0121, Rcas_2915, MetaCyc_GH89_124_MONOMER, MetaCyc_GH89_2949_MONOMER, Rcas_1438, Rcas_1440, MetaCyc_GH89_1455_MONOMER, MetaCyc_GH89_1457_MONOMER, Rcas_1644, MetaCyc_GH89_1664_MONOMER, Rcas_2138, MetaCyc_GH89_4370_MONOMER, MetaCyc_GH89_2162_MONOMER, Rcas_0046, MetaCyc_GH89_47_MONOMER, Rcas_3786, MetaCyc_GH89_3832_MONOMER, Rcas_1494, MetaCyc_GH89_1513_MONOMER, Rcas_3011, MetaCyc_GH89_3051_MONOMER, Rcas_0367, MetaCyc_GH89_373_MONOMER, Rcas_3711, MetaCyc_GH89_3757_MONOMER, Rcas_0009, MetaCyc_GH89_9_MONOMER, Rcas_0077, MetaCyc_GH89_79_MONOMER, Rcas_0349, MetaCyc_GH89_355_MONOMER, Rcas_2157, MetaCyc_GH89_2181_MONOMER, Rcas_1792, MetaCyc_GH89_1814_MONOMER, Rcas_2053, Rcas_2992, MetaCyc_GH89_2077_MONOMER, MetaCyc_GH89_3028_MONOMER, Rcas_1951, Rcas_2243, Rcas_3949, Rcas_3984, MetaCyc_GH89_3999_MONOMER, MetaCyc_GH89_4038_MONOMER